De Novo Triacylglycerol Biosynthesis TG(20:2(11Z,14Z)/15:0/20:2(11Z,14Z)) (SMP0160184)

Organism: Bos taurus
Category: Metabolite Pathway / Metabolic
Propagated by homology from SMP0034534

Reactions among these elements
1. Dihydroxyacetone phosphate + NADH => Glycerol 3-phosphate + NAD; enzyme: Glycerol-3-phosphate dehydrogenase [NAD(+)], cytoplasmic (GPD1)
2. Eicosadienoyl-CoA + Glycerol 3-phosphate => Coenzyme A + LysoPA(20:2(11Z,14Z)/0:0); enzyme: Glycerol-3-phosphate acyltransferase (GNPAT)
3. LysoPA(20:2(11Z,14Z)/0:0) + Pentadecanoyl-CoA => Coenzyme A + PA(20:2(11Z,14Z)/15:0); enzyme: 1-Acyl-sn-glycerol-3-phosphate acyltransferase
4. PA(20:2(11Z,14Z)/15:0) + Water => DG(20:2(11Z,14Z)/15:0/0:0) + Phosphate; enzyme: Phosphatidate phosphatase
5. DG(20:2(11Z,14Z)/15:0/0:0) + Eicosadienoyl-CoA => TG(20:2(11Z,14Z)/15:0/20:2(11Z,14Z)) + Coenzyme A; enzyme: Diacylglycerol O-acyltransferase

Proteins
Glycerol-3-phosphate dehydrogenase [NAD(+)], cytoplasmic (GPD1, Q5EA88)

Metabolites
Coenzyme A; DG(20:2(11Z,14Z)/15:0/0:0); Dihydroxyacetone phosphate; Eicosadienoyl-CoA; Glycerol 3-phosphate; Hydrogen Ion; LysoPA(20:2(11Z,14Z)/0:0); NAD; NADH; PA(20:2(11Z,14Z)/15:0); Pentadecanoyl-CoA; Phosphate; TG(20:2(11Z,14Z)/15:0/20:2(11Z,14Z)); Water

Description
A triglyceride (TG, triacylglycerol, TAG, or triacylglyceride) is an ester derived from glycerol and three fatty acids. Triglycerides are the main constituents of body fat in humans and other animals, as well as vegetable fat. They are also present in the blood to enable the bidirectional transference of adipose fat and blood glucose from the liver, and are a major component of human skin oils. (Wikipedia) De novo biosynthesis of triglycerides is also known as the phosphatidic acid pathway, and it is mainly associated with the liver and adipose tissue. All membrane-localized enzymes are coloured dark green in the image. First, dihydroxyacetone phosphate (or glycerone phosphate) from glycolysis is used by the cytosolic enzyme glycerol-3-phosphate dehydrogenase [NAD(+)] to synthesize sn-glycerol 3-phosphate. Second, the mitochondrial outer membrane enzyme glycerol-3-phosphate acyltransferase esterifies an acyl-group to the sn-1 position of sn-glycerol 3-phosphate to form 1-acyl-sn-glycerol 3-phosphate (lysophosphatidic acid or LPA). The next three steps are localized to the endoplasmic reticulum membrane. The enzyme 1-acyl-sn-glycerol-3-phosphate acyltransferase converts LPA into phosphatidic acid (1,2-diacyl-sn-glycerol 3-phosphate) by esterifying an acyl-group to the sn-2 position of the glycerol backbone. Next, magnesium-dependent phosphatidate phosphatase catalyzes the conversion of phosphatidic acid into diacylglycerol. Last, the enzyme diacylglycerol O-acyltransferase synthesizes triacylglycerol from diacylglycerol and a fatty acyl-CoA.

References
PMID 16305752, PMID 16276094, PMID 11860120, PMID 19393038, PMID 11827942, PMID 12077321